One subsystem of SRR9220303.asm1 (Gibbons-Lab/2021_microbiome_course_data), a genome-scale metabolic model of an organism or community that the file does not name: 40 reactions and 24 genes.
The model file names no subsystems; reactions are grouped by the subsystem or pathway that their identifiers have in BiGG, VMH, KEGG or MetaCyc, so a group may be only a fragment of its pathway.

1. 2-Acetolactate methylmutase
   (S)-2-Acetolactate → 2-Oxo-3-hydroxyisovalerate  (cytosol)
   Genes: k141_39_9

2. (R)-2,3-Dihydroxy-3-methylbutanoate:NADP+ oxidoreductase
   (R)-2,3-Dihydroxy-3-methylbutanoate + NADP+ ⇌ 2-Oxo-3-hydroxyisovalerate + H+ + NADPH  (cytosol)
   Genes: k141_39_9

3. 2 methylbutanal dehydrogenase acid forming
   2 methylbutyraldehyde + H2O + NAD+ ⇌ 2 methyl butanoic acid + 2 H+ + NADH  (cytosol)

4. Acetolactate synthase, EC 2.2.1.6
   (S)-2-Acetolactate + Thiamine diphosphate ⇌ Hydroxy ethyl Thiamin diphosphate + Pyruvate  (cytosol)
   Genes: k141_20_129

5. O3-Acetyl-L-serine acetate-lyase (adding hydrogen sulfide)
   O-Acetyl-L-serine + Reduced thioredoxin + Thiosulfate → Acetate + L-Cysteine + Sulfite + Oxidized thioredoxin + H+  (cytosol)
   Genes: k141_75_163

6. Aspartate transaminase
   2-Oxoglutarate + L-Cysteine → L-Glutamate + Mercaptopyruvate  (cytosol)
   Genes: k141_52_47

7. Aminopeptidase
   Ala L glu L + H2O ⇌ L-Alanine + L-Glutamate  (cytosol)
   Genes: k141_1_36

8. L-alanine dehydrogenase, EC 1.4.1.1
   L-Alanine + H2O + NAD+ → H+ + NADH + Ammonium + Pyruvate  (cytosol)
   Genes: k141_61_114

9. Aminopeptidase
   Ala L asp L + H2O ⇌ L-Alanine + L-Aspartate  (cytosol)
   Genes: k141_1_36

10. Aminopeptidase
   H2O + H+ + Met L ala L C8H16N2O3S ⇌ L-Alanine + L-Methionine  (cytosol)
   Genes: k141_1_36

11. Aminopeptidase
   Gly asp L + H2O ⇌ L-Aspartate + Glycine  (cytosol)
   Genes: k141_1_36

12. Argininosuccinate synthase, reversible
   L-Aspartate + ATP + L-Citrulline → AMP + N(omega)-(L-Arginino)succinate + Diphosphate + H+  (cytosol)
   Genes: k141_75_65

13. Aminopeptidase
   Gly asn L + H2O ⇌ L-Asparagine + Glycine  (cytosol)
   Genes: k141_1_36

14. Aminopeptidase
   Gly glu L + H2O ⇌ L-Glutamate + Glycine  (cytosol)
   Genes: k141_1_36

15. Ornithine transacetylase, EC 2.3.1.35
   N2-Acetyl-L-ornithine + L-Glutamate ⇌ N-Acetyl-L-glutamate + Ornithine  (cytosol)
   Genes: k141_75_70

16. Ornithine carbamoyltransferase
   Carbamoyl phosphate + Ornithine ⇌ L-Citrulline + H+ + Phosphate  (cytosol)
   Genes: k141_75_67

17. Aminopeptidase
   Gly pro L C7H12N2O3 + H2O → Glycine + H+ + L-Proline  (cytosol)
   Genes: k141_1_36

18. Aminopeptidase
   H2O + Proline-histidine-glutamine tripeptide → L-Glutamate + L-Histidine + L-Proline  (cytosol)
   Genes: k141_1_36

19. Aminopeptidase
   H2O + Serine-glutamine-glycine tripeptide → L-Glutamate + Glycine + L-Serine  (cytosol)
   Genes: k141_1_36

20. Carbamoyl-phosphate synthase (glutamine-hydrolysing)
   2 ATP + L-Glutamine + H2O + Bicarbonate → 2 ADP + Carbamoyl phosphate + L-Glutamate + 2 H+ + Phosphate  (cytosol)
   Genes: k141_43_35 and k141_43_36

21. Chorismate synthase
   5-O-(1-Carboxyvinyl)-3-phosphoshikimate → Chorismate + Phosphate  (cytosol)
   Genes: k141_61_93

22. Cystathionine gamma-lyase
   O-Acetyl-L-serine + L-Homocysteine → Acetate + L-Cystathionine + H+  (cytosol)
   Genes: k141_75_162

23. 3-dehydroquinate synthase
   2-Dehydro-3-deoxy-D-arabino-heptonate 7-phosphate → 3-Dehydroquinate + Phosphate  (cytosol)
   Genes: k141_61_94

24. Homoserine kinase
   ATP + L-Homoserine → ADP + O-Phospho-L-homoserine + H+  (cytosol)
   Genes: k141_52_34

25. 3-isopropylmalate dehydrogenase
   3-Carboxy-2-hydroxy-4-methylpentanoate + NAD+ → (2S)-2-isopropyl-3-oxosuccinate + H+ + NADH  (cytosol)
   Genes: k141_54_50

26. (2S)-2-isopropyl-3-oxosuccinate decarboxylation (spontaneous)
   (2S)-2-isopropyl-3-oxosuccinate + H+ → 4-Methyl-2-oxopentanoate + CO2  (cytosol)

27. L-Histidinol NAD oxidoreductase
   L-Histidinol + NAD+ → H+ + L-Histidinal + NADH  (cytosol)
   Genes: k141_1_101

28. L-Histidinal NAD oxidoreductase
   H2O + L-Histidinal + NAD+ → 2 H+ + L-Histidine + NADH  (cytosol)
   Genes: k141_1_101

29. 5-methyltetrahydropteroyltriglutamate methyltransferase
   S-Adenosyl-L-homocysteine + H+ + 5 Methyltetrahydropteroyltri L glutamate C25H36N8O12 ⇌ S-Adenosyl-L-methionine + Tetrahydropteroyltri L glutamate C24H34N8O12  (cytosol)
   Genes: k141_27_5

30. Pyridoxal-5-phosphate synthase
   Glyceraldehyde 3-phosphate + L-Glutamine + Alpha-D-Ribose 5-phosphate → L-Glutamate + 3 H2O + H+ + Phosphate + Pyridoxal 5'-phosphate  (cytosol)
   Genes: k141_75_151 and k141_75_152

31. Pyridoxal-5-phosphate synthase
   Glyceraldehyde 3-phosphate + L-Glutamine + D-Ribulose 5-phosphate → L-Glutamate + 3 H2O + H+ + Phosphate + Pyridoxal 5'-phosphate  (cytosol)
   Genes: k141_75_151 and k141_75_152

32. Phosphoribosyl-ATP pyrophosphatase
   H2O + 1-(5-Phosphoribosyl)-ATP → Diphosphate + 1-(5-Phosphoribosyl)-AMP + H+  (cytosol)
   Genes: k141_6_16

33. 2 oxobutanoyl coa phosphotransacetylation
   2-Methylbutanoyl-CoA + Phosphate → 2 methylbutanoyl p + CoA  (cytosol)
   Genes: k141_58_26

34. 2 methylbutanoyl p acyl kinase
   2 methylbutanoyl p + ADP → 2 methyl butanoic acid + ATP  (cytosol)
   Genes: k141_58_25

35. Isovaleryl coa phosphotransacetylation
   Isovaleryl-CoA + Phosphate → CoA + Isovaleryl phosphate  (cytosol)
   Genes: k141_58_26

36. Isovaleryl p acyl kinase
   ADP + Isovaleryl phosphate → 3 methylbutanoic acid + ATP  (cytosol)
   Genes: k141_58_25

37. Isobutyryl phosphotransacetylase
   Isobutyryl-CoA + Phosphate → CoA + Isobutyryl phosphate  (cytosol)
   Genes: k141_58_26

38. Isobutyryl p acyl kinase
   ADP + Isobutyryl phosphate → 2 methylpropanoic acid + ATP  (cytosol)
   Genes: k141_58_25

39. 2 methylpropanoic acid transport H symport
   2 methylpropanoic acid [cytosol] + H+ [cytosol] ⇌ 2 methylpropanoic acid [extracellular space] + H+ [extracellular space]

40. Phospho-threonine phosphatase
   H2O + L-Threonine O-3-phosphate ⇌ Phosphate + L-Threonine  (cytosol)
   Genes: k141_60_15

Genes: k141_39_9, k141_58_25, k141_20_129, k141_75_163, k141_61_114, k141_1_36, k141_75_65, k141_52_47, k141_43_35, k141_43_36, k141_61_93, k141_75_162, k141_61_94, k141_52_34, k141_54_50, k141_1_101, k141_27_5, k141_75_67, k141_75_70, k141_75_151, k141_75_152, k141_6_16, k141_58_26, k141_60_15

Subsystem: Amino Acid Metabolism